ATLASmodel_new (apachecolab/GEM-Generation-Pipeline): Selenocompound metabolism
Organism: an organism or community that the file does not name
5 reactions.
The model file names no subsystems; reactions are grouped by the subsystem or pathway that their identifiers have in BiGG, VMH, KEGG or MetaCyc, so a group may be only a fragment of its pathway.

reaction | equation | compartment | EC | gene rule | PMID
R49394 | L-Methionine + Methylselenopyruvate ⇌ 4-Methylthio-2-oxobutanoic acid + Se-Methyl-L-selenocysteine | several | - | - | -
R133296 | H2O + Se-Methyl-L-selenocysteine ⇌ Ammonia + Pyruvate + Methaneselenol | several | - | - | -
R133297 | H2O + L-Selenocystathionine ⇌ Ammonia + Pyruvate + Selenohomocysteine | several | - | - | -
R133313 | H2O + L-Selenomethionine ⇌ Ammonia + 2-Oxobutanoate + Methaneselenol | several | - | - | -
R60208 | ATP + L-Seryl-tRNA(Ser) ⇌ ADP + O-Phosphoseryl-tRNA(Sec) | several | - | - | -